Biosynthesis of cofactors - Pseudomonas marginalis
KEGG pathway pmab01240
Organism: Pseudomonas marginalis (Prokaryotes > Bacteria > other Gammaproteobacteria > Pseudomonas)
Derived from the reference map by orthology, which does not show that the pathway is active here.
Only part of this genome's gene assignments is listed here.
Class: Pathway map

## Heme biosynthesis, plants and bacteria, glutamate => heme (module M00121, complete in this genome)
1. L-Glutamate => L-Glutamyl-tRNA(Glu). tRNA(Glu) + L-Glutamate + ATP <=> L-Glutamyl-tRNA(Glu) + Diphosphate + AMP (R05578, EC 6.1.1.17). Catalysed by glutamyl-tRNA synthetase: gltX (U0037_21100).
2. L-Glutamyl-tRNA(Glu) => (S)-4-Amino-5-oxopentanoate. L-Glutamyl-tRNA(Glu) + NADPH + H+ <=> (S)-4-Amino-5-oxopentanoate + tRNA(Glu) + NADP+ (R04109, EC 1.2.1.70). Catalysed by glutamyl-tRNA reductase: hemA (U0037_03705).
3. (S)-4-Amino-5-oxopentanoate => 5-Aminolevulinate. Reaction R02272.
4. 5-Aminolevulinate => Porphobilinogen. 2 5-Aminolevulinate <=> Porphobilinogen + 2 H2O (R00036, EC 4.2.1.24). Catalysed by porphobilinogen synthase: hemB (U0037_10775), hemB (U0037_29705).
5. Porphobilinogen => Hydroxymethylbilane. 4 Porphobilinogen + H2O <=> Hydroxymethylbilane + 4 Ammonia (R00084, EC 2.5.1.61). Catalysed by hydroxymethylbilane synthase: hemC (U0037_29810).
6. Hydroxymethylbilane => Uroporphyrinogen III. Reaction R03165.
7. Uroporphyrinogen III => Coproporphyrinogen III. Uroporphyrinogen III <=> Coproporphyrinogen III + 4 CO2 (R03197, EC 4.1.1.37). Catalysed by uroporphyrinogen decarboxylase: hemE (U0037_02085).
8. Coproporphyrinogen III => Protoporphyrinogen IX. Coproporphyrinogen III + Oxygen <=> Protoporphyrinogen IX + 2 CO2 + 2 H2O (R03220, EC 1.3.3.3). Catalysed by coproporphyrinogen III oxidase: hemF (U0037_00115). Alternatively: Coproporphyrinogen III + 2 S-Adenosyl-L-methionine <=> Protoporphyrinogen IX + 2 CO2 + 2 L-Methionine + 2 5'-Deoxyadenosine (R06895, EC 1.3.98.3). Catalysed by oxygen-independent coproporphyrinogen III oxidase: hemN (U0037_22880).
9. Protoporphyrinogen IX => Protoporphyrin. Protoporphyrinogen IX + 3 Acceptor <=> Protoporphyrin + 3 Reduced acceptor (R12605, EC 1.3.99.-). Catalysed by protoporphyrinogen IX oxidase: hemJ (U0037_27895).
10. Protoporphyrin => Heme. Protoporphyrin + Fe2+ <=> Heme + 2 H+ (R00310, EC 4.98.1.1). Catalysed by protoporphyrin/coproporphyrin ferrochelatase: hemH (U0037_03800).

## Ubiquinone biosynthesis, prokaryotes, chorismate (+ polyprenyl-PP) => ubiquinol (module M00117, complete in this genome)
1. Chorismate <=> 4-Hydroxybenzoate. 4-Hydroxybenzoate + Pyruvate <=> Chorismate (R01302, EC 4.1.3.40). Catalysed by chorismate lyase: U0037_30315.
2. 4-Hydroxybenzoate + all-trans-Polyprenyl diphosphate => 4-Hydroxy-3-polyprenylbenzoate. all-trans-Polyprenyl diphosphate + 4-Hydroxybenzoate <=> 4-Hydroxy-3-polyprenylbenzoate + Diphosphate (R05000, EC 2.5.1.39). Catalysed by 4-hydroxybenzoate polyprenyltransferase: ubiA (U0037_30320).
3. 4-Hydroxy-3-polyprenylbenzoate => 2-Polyprenylphenol. 2-Polyprenylphenol + CO2 <=> 4-Hydroxy-3-polyprenylbenzoate (R04985, EC 4.1.1.98). Catalysed by 4-hydroxy-3-polyprenylbenzoate decarboxylase: ubiD (U0037_29630); flavin prenyltransferase: ubiX (U0037_27300).
4. 2-Polyprenylphenol => 2-Polyprenyl-6-hydroxyphenol. Reaction R08768.
5. 2-Polyprenyl-6-hydroxyphenol => 2-Polyprenyl-6-methoxyphenol. 2-Polyprenyl-6-hydroxyphenol + S-Adenosyl-L-methionine <=> 2-Polyprenyl-6-methoxyphenol + S-Adenosyl-L-homocysteine (R08769, EC 2.1.1.222). Catalysed by 2-polyprenyl-6-hydroxyphenyl methylase / 3-demethylubiquinone-9 3-methyltransferase: ubiG (U0037_08185).
6. 2-Polyprenyl-6-methoxyphenol => 2-Methoxy-6-all-trans-polyprenyl-1,4-benzoquinol. 2-Polyprenyl-6-methoxyphenol + Oxygen <=> 2-Methoxy-6-all-trans-polyprenyl-1,4-benzoquinol + H2O (R12658, EC 1.14.13.-). Catalysed by 2-octaprenyl-6-methoxyphenol hydroxylase: ubiH (U0037_29535).
7. 2-Methoxy-6-all-trans-polyprenyl-1,4-benzoquinol => 5-Methoxy-2-methyl-3-(all-trans-polyprenyl)benzene-1,4-diol. S-Adenosyl-L-methionine + 2-Methoxy-6-all-trans-polyprenyl-1,4-benzoquinol <=> S-Adenosyl-L-homocysteine + 5-Methoxy-2-methyl-3-(all-trans-polyprenyl)benzene-1,4-diol (R09737, EC 2.1.1.201). Catalysed by demethylmenaquinone methyltransferase / 2-methoxy-6-polyprenyl-1,4-benzoquinol methylase: ubiE (U0037_01950).
8. 5-Methoxy-2-methyl-3-(all-trans-polyprenyl)benzene-1,4-diol => 3-Demethylubiquinol. 5-Methoxy-2-methyl-3-(all-trans-polyprenyl)benzene-1,4-diol + Reduced acceptor + Oxygen <=> 3-Demethylubiquinol + Acceptor + H2O (R12067, EC 1.14.99.60). Catalysed by 3-demethoxyubiquinol 3-hydroxylase: coq7 (U0037_27920).
9. 3-Demethylubiquinol => Ubiquinol. S-Adenosyl-L-methionine + 3-Demethylubiquinol <=> S-Adenosyl-L-homocysteine + Ubiquinol (R12657, EC 2.1.1.64). Catalysed by 2-polyprenyl-6-hydroxyphenyl methylase / 3-demethylubiquinone-9 3-methyltransferase: ubiG.

## Cobalamin biosynthesis, cobyrinate a,c-diamide => cobalamin (module M00122, complete in this genome)
1. Cob(II)yrinate a,c diamide => Adenosyl cobyrinate a,c diamide. 2 ATP + 2 Cob(II)yrinate a,c diamide + [Reduced NADPH---hemoprotein reductase] <=> 2 Triphosphate + 2 Adenosyl cobyrinate a,c diamide + [Oxidized NADPH---hemoprotein reductase] (R12184, EC 2.5.1.17). Catalysed by cob(I)alamin adenosyltransferase: cobO (U0037_22525).
2. Adenosyl cobyrinate a,c diamide => Adenosyl cobyrinate hexaamide. Reaction R05225.
3. Adenosyl cobyrinate hexaamide => Adenosyl cobinamide. ATP + Adenosyl cobyrinate hexaamide + (R)-1-Aminopropan-2-ol <=> ADP + Orthophosphate + Adenosyl cobinamide (R07302, EC 6.3.1.10). Catalysed by cobalamin biosynthesis protein CobC: cobD (U0037_22505); adenosylcobinamide-phosphate synthase: cbiB (U0037_22510).
4. Adenosyl cobinamide => Adenosyl cobinamide phosphate. Adenosyl cobinamide + ATP <=> Adenosyl cobinamide phosphate + ADP (R05221, EC 2.7.1.156). Catalysed by adenosylcobinamide kinase / adenosylcobinamide-phosphate guanylyltransferase: cobU (U0037_22495). Alternatively: Adenosyl cobinamide + GTP <=> Adenosyl cobinamide phosphate + GDP (R06558, EC 2.7.1.156). Catalysed by adenosylcobinamide kinase / adenosylcobinamide-phosphate guanylyltransferase: cobU.
- Alternative to steps 3-4: Adenosyl cobyrinate hexaamide => Adenosyl cobinamide phosphate. Adenosyl cobyrinate hexaamide + D-1-Aminopropan-2-ol O-phosphate + ATP <=> Adenosyl cobinamide phosphate + ADP + Orthophosphate (R06529, EC 6.3.1.10). Catalysed by cobalamin biosynthesis protein CobC: cobD; adenosylcobinamide-phosphate synthase: cbiB.
5. Adenosyl cobinamide phosphate => Adenosine-GDP-cobinamide. Adenosyl cobinamide phosphate + GTP <=> Adenosine-GDP-cobinamide + Diphosphate (R05222, EC 2.7.7.62). Catalysed by adenosylcobinamide kinase / adenosylcobinamide-phosphate guanylyltransferase: cobU.
6. New starting compound: Dimethylbenzimidazole => N1-(5-Phospho-alpha-D-ribosyl)-5,6-dimethylbenzimidazole. Nicotinate D-ribonucleotide + Dimethylbenzimidazole <=> Nicotinate + N1-(5-Phospho-alpha-D-ribosyl)-5,6-dimethylbenzimidazole + H+ (R04148, EC 2.4.2.21). Catalysed by nicotinate-nucleotide--dimethylbenzimidazole phosphoribosyltransferase: cobT (U0037_22490).
7. N1-(5-Phospho-alpha-D-ribosyl)-5,6-dimethylbenzimidazole => alpha-Ribazole. N1-(5-Phospho-alpha-D-ribosyl)-5,6-dimethylbenzimidazole + H2O <=> alpha-Ribazole + Orthophosphate (R04594, EC 3.1.3.73). Catalysed by alpha-ribazole phosphatase: cobC (U0037_22485).
8. Adenosine-GDP-cobinamide + alpha-Ribazole => Cobamide coenzyme. Reaction R05223.

## Pyridoxal phosphate biosynthesis, erythrose-4P => pyridoxal-P (module M00124, complete in this genome)
1. D-Erythrose 4-phosphate <=> 4-Phospho-D-erythronate. D-Erythrose 4-phosphate + NAD+ + H2O <=> 4-Phospho-D-erythronate + NADH + H+ (R01825, EC 1.2.1.72). Catalysed by D-erythrose 4-phosphate dehydrogenase: epd (U0037_28680).
2. 4-Phospho-D-erythronate <=> 2-Oxo-3-hydroxy-4-phosphobutanoate. 4-Phospho-D-erythronate + NAD+ <=> 2-Oxo-3-hydroxy-4-phosphobutanoate + NADH + H+ (R04210, EC 1.1.1.290). Catalysed by erythronate-4-phosphate dehydrogenase: pdxB (U0037_07715).
3. 2-Oxo-3-hydroxy-4-phosphobutanoate <=> O-Phospho-4-hydroxy-L-threonine. O-Phospho-4-hydroxy-L-threonine + 2-Oxoglutarate <=> 2-Oxo-3-hydroxy-4-phosphobutanoate + L-Glutamate (R05085, EC 2.6.1.52). Catalysed by phosphoserine aminotransferase: serC (U0037_08205).
4. O-Phospho-4-hydroxy-L-threonine => 2-Amino-3-oxo-4-phosphonooxybutyrate. O-Phospho-4-hydroxy-L-threonine + NAD+ <=> 2-Amino-3-oxo-4-phosphonooxybutyrate + NADH + H+ (R05681, EC 1.1.1.262). Catalysed by 4-hydroxythreonine-4-phosphate dehydrogenase: pdxA (U0037_28035).
5. 2-Amino-3-oxo-4-phosphonooxybutyrate => 3-Amino-2-oxopropyl phosphate. 2-Amino-3-oxo-4-phosphonooxybutyrate <=> 3-Amino-2-oxopropyl phosphate + CO2 (R07406, EC 1.1.1.262). Catalysed by 4-hydroxythreonine-4-phosphate dehydrogenase: pdxA.
6. 3-Amino-2-oxopropyl phosphate => Pyridoxine phosphate. 3-Amino-2-oxopropyl phosphate + 1-Deoxy-D-xylulose 5-phosphate <=> Pyridoxine phosphate + Orthophosphate + 2 H2O (R05838, EC 2.6.99.2). Catalysed by pyridoxine 5-phosphate synthase: pdxJ (U0037_05340).
7. Pyridoxine phosphate => Pyridoxal phosphate. Pyridoxine phosphate + Oxygen <=> Hydrogen peroxide + Pyridoxal phosphate (R00278, EC 1.4.3.5). Catalysed by pyridoxamine 5'-phosphate oxidase: pdxH (U0037_06635).

## Pyrimidine ribonucleotide biosynthesis, UMP => UDP/UTP,CDP/CTP (module M00052, complete in this genome)
1. UMP <=> UDP. ATP + UMP <=> ADP + UDP (R00158, EC 2.7.4.22). Catalysed by uridylate kinase: pyrH (U0037_06355).
2. UDP <=> UTP. ATP + UDP <=> ADP + UTP (R00156, EC 2.7.4.6). Catalysed by nucleoside-diphosphate kinase: ndk (U0037_25335).
3. UTP => CTP. ATP + UTP + Ammonia <=> ADP + Orthophosphate + CTP (R00571, EC 6.3.4.2). Catalysed by CTP synthase: U0037_06435. Alternatively: ATP + UTP + L-Glutamine + H2O <=> ADP + Orthophosphate + CTP + L-Glutamate (R00573, EC 6.3.4.2). Catalysed by CTP synthase: U0037_06435.
4. CTP <=> CDP. ATP + CDP <=> ADP + CTP (R00570, EC 2.7.4.6). Catalysed by nucleoside-diphosphate kinase: ndk.

## NAD biosynthesis, aspartate => quinolinate => NAD (module M00115, complete in this genome)
1. L-Aspartate => Iminoaspartate. L-Aspartate + Oxygen <=> Iminoaspartate + Hydrogen peroxide (R00481, EC 1.4.3.16). Catalysed by L-aspartate oxidase: nadB (U0037_07310).
2. Iminoaspartate => Quinolinate. Quinolinate + 2 H2O + Orthophosphate <=> Iminoaspartate + Glycerone phosphate (R04292, EC 2.5.1.72). Catalysed by quinolinate synthase: nadA (U0037_24535).
3. Quinolinate => Nicotinate D-ribonucleotide. Nicotinate D-ribonucleotide + Diphosphate + CO2 <=> Quinolinate + 5-Phospho-alpha-D-ribose 1-diphosphate (R03348, EC 2.4.2.19). Catalysed by nicotinate-nucleotide pyrophosphorylase (carboxylating): nadC (U0037_04025).
4. Nicotinate D-ribonucleotide => Deamino-NAD+. ATP + Nicotinate D-ribonucleotide <=> Diphosphate + Deamino-NAD+ (R03005, EC 2.7.7.18). Catalysed by nicotinate-nucleotide adenylyltransferase: nadD (U0037_27240).
5. Deamino-NAD+ => NAD+. ATP + Deamino-NAD+ + Ammonia <=> AMP + Diphosphate + NAD+ (R00189, EC 6.3.1.5). Catalysed by NAD+ synthase: nadE (U0037_02730), nadE (U0037_12625).

## Coenzyme A biosynthesis, pantothenate => CoA (module M00120, complete in this genome)
1. Pantothenate => D-4'-Phosphopantothenate. Reaction R03018.
2. D-4'-Phosphopantothenate => (R)-4'-Phosphopantothenoyl-L-cysteine. CTP + D-4'-Phosphopantothenate + L-Cysteine <=> CMP + Diphosphate + (R)-4'-Phosphopantothenoyl-L-cysteine (R04231, EC 6.3.2.5). Catalysed by phosphopantothenoylcysteine decarboxylase / phosphopantothenate---cysteine ligase: coaBC (U0037_30055).
3. (R)-4'-Phosphopantothenoyl-L-cysteine => Pantetheine 4'-phosphate. (R)-4'-Phosphopantothenoyl-L-cysteine <=> Pantetheine 4'-phosphate + CO2 (R03269, EC 4.1.1.36). Catalysed by phosphopantothenoylcysteine decarboxylase / phosphopantothenate---cysteine ligase: coaBC.
4. Pantetheine 4'-phosphate => Dephospho-CoA. ATP + Pantetheine 4'-phosphate <=> Diphosphate + Dephospho-CoA (R03035, EC 2.7.7.3). Catalysed by pantetheine-phosphate adenylyltransferase: coaD (U0037_29095).
5. Dephospho-CoA => CoA. ATP + Dephospho-CoA <=> ADP + CoA (R00130, EC 2.7.1.24). Catalysed by dephospho-CoA kinase: coaE (U0037_03990).

## Biotin biosynthesis, pimeloyl-ACP/CoA => biotin (module M00123, complete in this genome)
1. Pimeloyl-[acyl-carrier protein] => 8-Amino-7-oxononanoate. Pimeloyl-[acyl-carrier protein] + L-Alanine <=> 8-Amino-7-oxononanoate + Acyl-carrier protein + CO2 (R10124, EC 2.3.1.47). Catalysed by 8-amino-7-oxononanoate synthase: bioF (U0037_28225).
2. New starting compound: Pimeloyl-CoA => 8-Amino-7-oxononanoate. Pimeloyl-CoA + L-Alanine <=> 8-Amino-7-oxononanoate + CoA + CO2 (R03210, EC 2.3.1.47). Catalysed by 8-amino-7-oxononanoate synthase: bioF.
3. 8-Amino-7-oxononanoate => 7,8-Diaminononanoate. Reaction R03231.
4. 7,8-Diaminononanoate => Dethiobiotin. ATP + 7,8-Diaminononanoate + CO2 <=> ADP + Orthophosphate + Dethiobiotin (R03182, EC 6.3.3.3). Catalysed by dethiobiotin synthetase: bioD (U0037_28210).
5. Dethiobiotin => Biotin. Dethiobiotin + Sulfur donor + 2 S-Adenosyl-L-methionine + 2 e- + 2 H+ <=> Biotin + 2 L-Methionine + 2 5'-Deoxyadenosine (R01078, EC 2.8.1.6). Catalysed by biotin synthase: bioB (U0037_28230).

## Lipoic acid biosynthesis, plants and bacteria, octanoyl-ACP => dihydrolipoyl-E2/H (module M00881, complete in this genome)
1. Octanoyl-[acp] => [Lipoyl-carrier protein E2]-N6-octanoyl-L-lysine. Octanoyl-[acp] + Lipoyl-carrier protein E2 <=> [Lipoyl-carrier protein E2]-N6-octanoyl-L-lysine + Acyl-carrier protein (R12427, EC 2.3.1.181). Catalysed by lipoyl(octanoyl) transferase: lipB (U0037_27195).
2. [Lipoyl-carrier protein E2]-N6-octanoyl-L-lysine => Enzyme N6-(dihydrolipoyl)lysine. [Lipoyl-carrier protein E2]-N6-octanoyl-L-lysine + [Fe-S] cluster scaffold protein carrying a [4Fe-4S]2+ cluster + 2 S-Adenosyl-L-methionine + 2 Reduced [2Fe-2S] ferredoxin + 8 H+ <=> Enzyme N6-(dihydrolipoyl)lysine + [Fe-S] cluster scaffold protein + 2 Hydrogen sulfide + 4 Fe2+ + 2 L-Methionine + 2 5'-Deoxyadenosine + 2 Oxidized [2Fe-2S] ferredoxin (R12423, EC 2.8.1.8). Catalysed by lipoyl synthase: lipA (U0037_27190).
3. From the substrate of step 1: Octanoyl-[acp] => [Glycine cleavage system H]-N6-octanoyl-L-lysine. Octanoyl-[acp] + Glycine cleavage system H <=> [Glycine cleavage system H]-N6-octanoyl-L-lysine + Acyl-carrier protein (R12428, EC 2.3.1.181). Catalysed by lipoyl(octanoyl) transferase: lipB.
4. [Glycine cleavage system H]-N6-octanoyl-L-lysine => Dihydrolipoylprotein. [Glycine cleavage system H]-N6-octanoyl-L-lysine + [Fe-S] cluster scaffold protein carrying a [4Fe-4S]2+ cluster + 2 S-Adenosyl-L-methionine + 2 Reduced [2Fe-2S] ferredoxin + 8 H+ <=> Dihydrolipoylprotein + [Fe-S] cluster scaffold protein + 2 Hydrogen sulfide + 4 Fe2+ + 2 L-Methionine + 2 5'-Deoxyadenosine + 2 Oxidized [2Fe-2S] ferredoxin (R12424, EC 2.8.1.8). Catalysed by lipoyl synthase: lipA.

## Adenine ribonucleotide biosynthesis, IMP => ADP,ATP (module M00049, complete in this genome)
1. IMP => N6-(1,2-Dicarboxyethyl)-AMP. Reaction R01135.
2. N6-(1,2-Dicarboxyethyl)-AMP => AMP. N6-(1,2-Dicarboxyethyl)-AMP <=> Fumarate + AMP (R01083, EC 4.3.2.2). Catalysed by adenylosuccinate lyase: purB (U0037_19045).
3. AMP => ADP. ATP + AMP <=> 2 ADP (R00127, EC 2.7.4.3). Catalysed by adenylate kinase: adk (U0037_06205).
4. ADP => ATP. ATP + NDP <=> ADP + Nucleoside triphosphate (R00331, EC 2.7.4.6). Catalysed by nucleoside-diphosphate kinase: ndk.

## Glutathione biosynthesis, glutamate => glutathione (module M00118, complete in this genome)
1. L-Glutamate => gamma-L-Glutamyl-L-cysteine. ATP + L-Glutamate + L-Cysteine <=> ADP + Orthophosphate + gamma-L-Glutamyl-L-cysteine (R00894, EC 6.3.2.2). Catalysed by glutamate---cysteine ligase: gshA (U0037_01295).
2. gamma-L-Glutamyl-L-cysteine => Glutathione. ATP + gamma-L-Glutamyl-L-cysteine + Glycine <=> ADP + Orthophosphate + Glutathione (R00497, EC 6.3.2.3). Catalysed by glutathione synthase: gshB (U0037_28910).

## Siroheme biosynthesis, glutamyl-tRNA => siroheme (module M00846, partly present)
1. L-Glutamyl-tRNA(Glu) => (S)-4-Amino-5-oxopentanoate. Reaction R04109 (hemA), as in step 2 of module M00121.
2. (S)-4-Amino-5-oxopentanoate => 5-Aminolevulinate. Reaction R02272.
3. 5-Aminolevulinate => Porphobilinogen. Reaction R00036 (hemB), as in step 4 of module M00121.
4. Porphobilinogen => Hydroxymethylbilane. Reaction R00084 (hemC), as in step 5 of module M00121.
5. Hydroxymethylbilane => Uroporphyrinogen III. Reaction R03165.
6. Uroporphyrinogen III => Precorrin 2. 2 S-Adenosyl-L-methionine + Uroporphyrinogen III <=> 2 S-Adenosyl-L-homocysteine + Precorrin 2 (R03194, EC 2.1.1.107). Catalysed by uroporphyrin-III C-methyltransferase / precorrin-2 dehydrogenase / sirohydrochlorin ferrochelatase: cysG (U0037_18960); uroporphyrin-III C-methyltransferase: cobA (U0037_23095).
7. Precorrin 2 => Sirohydrochlorin. Precorrin 2 + NAD+ <=> Sirohydrochlorin + NADH + H+ (R03947, EC 1.3.1.76). Catalysed by uroporphyrin-III C-methyltransferase / precorrin-2 dehydrogenase / sirohydrochlorin ferrochelatase: cysG.
8. Sirohydrochlorin => Siroheme. Siroheme + 2 H+ <=> Fe2+ + Sirohydrochlorin (R02864, EC 4.99.1.4). Catalysed by uroporphyrin-III C-methyltransferase / precorrin-2 dehydrogenase / sirohydrochlorin ferrochelatase: cysG.

## NAD biosynthesis, tryptophan => quinolinate => NAD (module M00912, partly present)
1. L-Tryptophan => L-Formylkynurenine. L-Tryptophan + Oxygen <=> L-Formylkynurenine (R00678, EC 1.13.11.11). Catalysed by tryptophan 2,3-dioxygenase: kynA (U0037_26060).
2. L-Formylkynurenine => L-Kynurenine. L-Formylkynurenine + H2O <=> Formate + L-Kynurenine (R01959, EC 3.5.1.9). Catalysed by arylformamidase: kynB (U0037_26065).
3. L-Kynurenine => 3-Hydroxy-L-kynurenine. Reaction R01960.
4. 3-Hydroxy-L-kynurenine => 3-Hydroxyanthranilate. 3-Hydroxy-L-kynurenine + H2O <=> 3-Hydroxyanthranilate + L-Alanine (R02668, EC 3.7.1.3). Catalysed by kynureninase: kynU (U0037_26005).
5. 3-Hydroxyanthranilate => 2-Amino-3-carboxymuconate semialdehyde. Reaction R02665.
6. 2-Amino-3-carboxymuconate semialdehyde => Quinolinate. Quinolinate + H2O <=> 2-Amino-3-carboxymuconate semialdehyde (R04293). Non-enzymatic.
7. Quinolinate => Nicotinate D-ribonucleotide. Reaction R03348 (nadC), as in step 3 of module M00115.
8. Nicotinate D-ribonucleotide => Deamino-NAD+. Reaction R03005 (nadD), as in step 4 of module M00115.
9. Deamino-NAD+ => NAD+. Reaction R00189 (nadE), as in step 5 of module M00115.

## Pimeloyl-ACP biosynthesis, BioC-BioH pathway, malonyl-ACP => pimeloyl-ACP (module M00572, partly present)
1. Malonyl-[acyl-carrier protein] => Malonyl-[acp] methyl ester. S-Adenosyl-L-methionine + Malonyl-[acyl-carrier protein] <=> S-Adenosyl-L-homocysteine + Malonyl-[acp] methyl ester (R09543, EC 2.1.1.197). Catalysed by malonyl-CoA O-methyltransferase: bioC (U0037_28215).
2. Malonyl-[acp] methyl ester => 3-Ketoglutaryl-[acp] methyl ester. Reaction R10115.
3. 3-Ketoglutaryl-[acp] methyl ester => 3-Hydroxyglutaryl-[acp] methyl ester. 3-Ketoglutaryl-[acp] methyl ester + NADPH + H+ <=> 3-Hydroxyglutaryl-[acp] methyl ester + NADP+ (R10116, EC 1.1.1.100). Catalysed by 3-oxoacyl-[acyl-carrier protein] reductase: fabG (U0037_23560).
4. 3-Hydroxyglutaryl-[acp] methyl ester => Enoylglutaryl-[acp] methyl ester. 3-Hydroxyglutaryl-[acp] methyl ester <=> Enoylglutaryl-[acp] methyl ester + H2O (R10117, EC 4.2.1.59). Catalysed by 3-hydroxyacyl-[acyl-carrier-protein] dehydratase: fabZ (U0037_06400).
5. Enoylglutaryl-[acp] methyl ester => Glutaryl-[acp] methyl ester. Reaction R10118.
6. Glutaryl-[acp] methyl ester => 3-Ketopimeloyl-[acp] methyl ester. Reaction R10119.
7. 3-Ketopimeloyl-[acp] methyl ester => 3-Hydroxypimeloyl-[acp] methyl ester. 3-Ketopimeloyl-[acp] methyl ester + NADPH + H+ <=> 3-Hydroxypimeloyl-[acp] methyl ester + NADP+ (R10120, EC 1.1.1.100). Catalysed by 3-oxoacyl-[acyl-carrier protein] reductase: fabG.
8. 3-Hydroxypimeloyl-[acp] methyl ester => Enoylpimeloyl-[acp] methyl ester. 3-Hydroxypimeloyl-[acp] methyl ester <=> Enoylpimeloyl-[acp] methyl ester + H2O (R10121, EC 4.2.1.59). Catalysed by 3-hydroxyacyl-[acyl-carrier-protein] dehydratase: fabZ.
9. Enoylpimeloyl-[acp] methyl ester => Pimeloyl-[acyl-carrier protein] methyl ester. Reaction R10122.
10. Pimeloyl-[acyl-carrier protein] methyl ester => Pimeloyl-[acyl-carrier protein]. Reaction R09725.

## C1-unit interconversion, prokaryotes (module M00140, partly present)
1. Tetrahydrofolate => 5,10-Methylenetetrahydrofolate. 5,10-Methylenetetrahydrofolate + Glycine + H2O <=> Tetrahydrofolate + L-Serine (R00945, EC 2.1.2.1). Catalysed by glycine hydroxymethyltransferase: glyA (U0037_26760), glyA (U0037_28410).
2. 5,10-Methylenetetrahydrofolate <=> 5,10-Methenyltetrahydrofolate. 5,10-Methylenetetrahydrofolate + NADP+ <=> 5,10-Methenyltetrahydrofolate + NADPH (R01220, EC 1.5.1.5). Catalysed by methylenetetrahydrofolate dehydrogenase (NADP+) / methenyltetrahydrofolate cyclohydrolase: folD (U0037_11645), folD (U0037_11685), folD (U0037_19650).
3. 5,10-Methenyltetrahydrofolate <=> 10-Formyltetrahydrofolate. 5,10-Methenyltetrahydrofolate + H2O <=> 10-Formyltetrahydrofolate + H+ (R01655, EC 3.5.4.9). Catalysed by methylenetetrahydrofolate dehydrogenase (NADP+) / methenyltetrahydrofolate cyclohydrolase: folD.
4. 10-Formyltetrahydrofolate => Tetrahydrofolate. Reaction R00943.

## Pantothenate biosynthesis, 2-oxoisovalerate/spermine => pantothenate (module M00913, partly present)
1. 3-Methyl-2-oxobutanoic acid => 2-Dehydropantoate. 5,10-Methylenetetrahydrofolate + 3-Methyl-2-oxobutanoic acid + H2O <=> Tetrahydrofolate + 2-Dehydropantoate (R01226, EC 2.1.2.11). Catalysed by 3-methyl-2-oxobutanoate hydroxymethyltransferase: panB (U0037_26295).
2. 2-Dehydropantoate => (R)-Pantoate. Reaction R02472.
3. New starting compound: Spermine => 3-Aminopropanal. Reaction R09076.
4. 3-Aminopropanal => beta-Alanine. 3-Aminopropanal + NAD+ + H2O <=> beta-Alanine + NADH + H+ (R00904, EC 1.2.1.3). Catalysed by aldehyde dehydrogenase (NAD+): U0037_15445, U0037_20270.
5. (R)-Pantoate + beta-Alanine => Pantothenate. ATP + (R)-Pantoate + beta-Alanine <=> AMP + Diphosphate + Pantothenate (R02473, EC 6.3.2.1). Catalysed by pantoate--beta-alanine ligase: panC (U0037_26300).

## Thiamine biosynthesis, archaea, AIR (+ NAD+) => TMP/TPP (module M00896, partly present)
1. Glycine + NAD+ => ADP-5-ethyl-4-methylthiazole-2-carboxylate. Reaction R12026.
2. ADP-5-ethyl-4-methylthiazole-2-carboxylate => 2-(2-Carboxy-4-methylthiazol-5-yl)ethyl phosphate. Reaction R10711.
3. New starting compound: Aminoimidazole ribotide => 4-Amino-2-methyl-5-(phosphooxymethyl)pyrimidine. Aminoimidazole ribotide + S-Adenosyl-L-methionine <=> 4-Amino-2-methyl-5-(phosphooxymethyl)pyrimidine + 5'-Deoxyadenosine + L-Methionine + Formate + CO (R03472, EC 4.1.99.17). Catalysed by phosphomethylpyrimidine synthase: thiC (U0037_02460).
4. 4-Amino-2-methyl-5-(phosphooxymethyl)pyrimidine => 4-Amino-5-hydroxymethyl-2-methylpyrimidine diphosphate. Reaction R04509.
5. 4-Amino-5-hydroxymethyl-2-methylpyrimidine diphosphate + 2-(2-Carboxy-4-methylthiazol-5-yl)ethyl phosphate => Thiamin monophosphate. 4-Amino-5-hydroxymethyl-2-methylpyrimidine diphosphate + 2-(2-Carboxy-4-methylthiazol-5-yl)ethyl phosphate <=> Thiamin monophosphate + Diphosphate + CO2 (R10712, EC 2.5.1.3). Catalysed by thiamine-phosphate pyrophosphorylase: thiE (U0037_27105).
6. Thiamin monophosphate => Thiamin diphosphate. ATP + Thiamin monophosphate <=> ADP + Thiamin diphosphate (R00617, EC 2.7.4.16). Catalysed by thiamine-monophosphate kinase: thiL (U0037_27440).

## Further reactions
- Cobalt-factor III => Cobalt-precorrin 4. S-Adenosyl-L-methionine + Cobalt-factor III + Reduced acceptor <=> S-Adenosyl-L-homocysteine + Cobalt-precorrin 4 + Acceptor (R11580, EC 2.1.1.272). Catalysed by cobalt-precorrin 5A hydrolase / cobalt-factor III methyltransferase / precorrin-3B C17-methyltransferase: cobJ (U0037_03020).
- Cobalt-precorrin 4 => Cobalt-precorrin 5A. Cobalt-precorrin 4 + S-Adenosyl-L-methionine <=> Cobalt-precorrin 5A + S-Adenosyl-L-homocysteine (R05810, EC 2.1.1.271). Catalysed by precorrin-4/cobalt-precorrin-4 C11-methyltransferase: cobM (U0037_13350).
- Cobalt-precorrin 5A => Cobalt-precorrin 5B. Cobalt-precorrin 5A + H2O <=> Cobalt-precorrin 5B + Acetaldehyde (R07772, EC 3.7.1.12). Catalysed by cobalt-precorrin 5A hydrolase / cobalt-factor III methyltransferase / precorrin-3B C17-methyltransferase: cobJ.
- Precorrin 3A => Precorrin 3B. Precorrin 3A + Oxygen + NADH + H+ <=> Precorrin 3B + NAD+ + H2O (R05217, EC 1.14.13.83). Catalysed by precorrin-3B synthase: cobG (U0037_03005).
- Precorrin 3B => Precorrin 4. S-Adenosyl-L-methionine + Precorrin 3B <=> S-Adenosyl-L-homocysteine + Precorrin 4 (R05180, EC 2.1.1.131). Catalysed by cobalt-precorrin 5A hydrolase / cobalt-factor III methyltransferase / precorrin-3B C17-methyltransferase: cobJ.
- Precorrin 4 => Precorrin 5. S-Adenosyl-L-methionine + Precorrin 4 <=> S-Adenosyl-L-homocysteine + Precorrin 5 (R05181, EC 2.1.1.133). Catalysed by precorrin-4/cobalt-precorrin-4 C11-methyltransferase: cobM.
- Precorrin 5 => Precorrin 6X. Precorrin 6X + Acetate + S-Adenosyl-L-homocysteine <=> Precorrin 5 + S-Adenosyl-L-methionine + H2O (R05219, EC 2.1.1.152). Catalysed by precorrin-6A synthase: cobF (U0037_12240).
- Hydrogenobyrinate a,c diamide => Cob(II)yrinate a,c diamide. Hydrogenobyrinate a,c diamide + Cobalt ion + ATP + H2O <=> Cob(II)yrinate a,c diamide + Orthophosphate + ADP + H+ (R05227, EC 6.6.1.2). Catalysed by cobaltochelatase CobN: cobN (U0037_13375).
- GTP => 2,5-Diamino-6-(5-phospho-D-ribosylamino)pyrimidin-4(3H)-one. GTP + 4 H2O <=> Formate + 2,5-Diamino-6-(5-phospho-D-ribosylamino)pyrimidin-4(3H)-one + 2 Orthophosphate (R00425, EC 3.5.4.25). Catalysed by GTP cyclohydrolase II: ribA (U0037_27430); 3,4-dihydroxy 2-butanone 4-phosphate synthase / GTP cyclohydrolase II: ribBA (U0037_11765), ribBA (U0037_27455).
- 2,5-Diamino-6-(5-phospho-D-ribosylamino)pyrimidin-4(3H)-one => 5-Amino-6-(5'-phosphoribosylamino)uracil. 2,5-Diamino-6-(5-phospho-D-ribosylamino)pyrimidin-4(3H)-one + H2O <=> 5-Amino-6-(5'-phosphoribosylamino)uracil + Ammonia (R03459, EC 3.5.4.26). Catalysed by diaminohydroxyphosphoribosylaminopyrimidine deaminase / 5-amino-6-(5-phosphoribosylamino)uracil reductase: ribD (U0037_27465).
- 5-Amino-6-(5'-phosphoribosylamino)uracil => 5-Amino-6-(5'-phospho-D-ribitylamino)uracil. 5-Amino-6-(5'-phospho-D-ribitylamino)uracil + NADP+ <=> 5-Amino-6-(5'-phosphoribosylamino)uracil + NADPH + H+ (R03458, EC 1.1.1.193). Catalysed by diaminohydroxyphosphoribosylaminopyrimidine deaminase / 5-amino-6-(5-phosphoribosylamino)uracil reductase: ribD.
- D-Ribulose 5-phosphate => L-3,4-Dihydroxybutan-2-one 4-phosphate. D-Ribulose 5-phosphate <=> L-3,4-Dihydroxybutan-2-one 4-phosphate + Formate (R07281, EC 4.1.99.12). Catalysed by 3,4-dihydroxy 2-butanone 4-phosphate synthase / GTP cyclohydrolase II: ribBA.
- Adenylyl-[sulfur-carrier protein] => Thiocarboxy-[sulfur-carrier protein]. [Enzyme]-S-sulfanylcysteine + Adenylyl-[sulfur-carrier protein] + Reduced acceptor <=> AMP + Thiocarboxy-[sulfur-carrier protein] + [Enzyme]-cysteine + Acceptor (R07461, EC 2.8.1.4). Catalysed by tRNA uracil 4-sulfurtransferase: thiI (U0037_01750).
- Demethylmenaquinol => Menaquinol. Demethylmenaquinol + S-Adenosyl-L-methionine <=> Menaquinol + S-Adenosyl-L-homocysteine (R09736, EC 2.1.1.163). Catalysed by demethylmenaquinone methyltransferase / 2-methoxy-6-polyprenyl-1,4-benzoquinol methylase: ubiE.
- Coproporphyrin III => Fe-coproporphyrin III. Fe-coproporphyrin III + 2 H+ <=> Coproporphyrin III + Fe2+ (R11329, EC 4.99.1.9). Catalysed by protoporphyrin/coproporphyrin ferrochelatase: hemH.
- 7,8-Dihydroneopterin => 6-(Hydroxymethyl)-7,8-dihydropterin. 7,8-Dihydroneopterin <=> Glycolaldehyde + 6-(Hydroxymethyl)-7,8-dihydropterin (R03504, EC 4.1.2.25). Catalysed by 7,8-dihydroneopterin aldolase/epimerase/oxygenase: folB (U0037_28085).
- 6-(Hydroxymethyl)-7,8-dihydropterin => Dihydropteroate. 6-(Hydroxymethyl)-7,8-dihydropterin + 4-Aminobenzoate <=> Dihydropteroate + H2O (R03066, EC 2.5.1.15). Catalysed by dihydropteroate synthase: folP (U0037_26395).
- 6-Hydroxymethyl-7,8-dihydropterin diphosphate => Dihydropteroate. 6-Hydroxymethyl-7,8-dihydropterin diphosphate + 4-Aminobenzoate <=> Diphosphate + Dihydropteroate (R03067, EC 2.5.1.15). Catalysed by dihydropteroate synthase: folP.
- Dihydropteroate => Dihydrofolate. ATP + Dihydropteroate + L-Glutamate <=> ADP + Orthophosphate + Dihydrofolate (R02237, EC 6.3.2.12, 6.3.2.17). Catalysed by dihydrofolate synthase / folylpolyglutamate synthase: folC (U0037_20980).
- D-Glucose 1-phosphate => UDP-glucose. UTP + D-Glucose 1-phosphate <=> Diphosphate + UDP-glucose (R00289, EC 2.7.7.9). Catalysed by UTP--glucose-1-phosphate uridylyltransferase: galU (U0037_14940).
- L-Glutamine => Carbamoyl phosphate. 2 ATP + L-Glutamine + HCO3- + H2O <=> 2 ADP + Orthophosphate + L-Glutamate + Carbamoyl phosphate (R00575, EC 6.3.5.5). Catalysed by carbamoyl-phosphate synthase large subunit: carB (U0037_26425); carbamoyl-phosphate synthase small subunit: carA (U0037_26430).
- Orotate + 5-Phospho-alpha-D-ribose 1-diphosphate => Orotidine 5'-phosphate. Orotidine 5'-phosphate + Diphosphate <=> Orotate + 5-Phospho-alpha-D-ribose 1-diphosphate (R01870, EC 2.4.2.10). Catalysed by orotate phosphoribosyltransferase: pyrE (U0037_30080).
- Orotidine 5'-phosphate => UMP. Orotidine 5'-phosphate <=> UMP + CO2 (R00965, EC 4.1.1.23). Catalysed by orotidine-5'-phosphate decarboxylase: pyrF (U0037_09250).
- (8S)-3',8-Cyclo-7,8-dihydroguanosine 5'-triphosphate => Precursor Z. (8S)-3',8-Cyclo-7,8-dihydroguanosine 5'-triphosphate + H2O <=> Precursor Z + Diphosphate (R11372, EC 4.6.1.17). Catalysed by cyclic pyranopterin monophosphate synthase: moaC (U0037_05000).
- Precursor Z => Molybdopterin. Precursor Z + 2 Thiocarboxy-[sulfur-carrier protein] <=> Molybdopterin + 2 Sulfur-carrier protein (R09395, EC 2.8.1.12). Catalysed by molybdopterin synthase catalytic subunit: moaE (U0037_05010).
- Molybdopterin => Adenylated molybdopterin. ATP + Molybdopterin <=> Diphosphate + Adenylated molybdopterin (R09726, EC 2.7.7.75). Catalysed by molybdopterin adenylyltransferase: moaB (U0037_08765).
- 8-Amino-7-(carboxyamino)nonanoate => Dethiobiotin. 8-Amino-7-(carboxyamino)nonanoate + ATP <=> Dethiobiotin + ADP + Orthophosphate (R12934, EC 6.3.3.3). Catalysed by dethiobiotin synthetase: bioD.
- Chorismate => 4-Amino-4-deoxychorismate. Chorismate + L-Glutamine <=> 4-Amino-4-deoxychorismate + L-Glutamate (R01716, EC 2.6.1.85). Catalysed by para-aminobenzoate synthetase component I: pabB (U0037_23220); para-aminobenzoate synthetase: pabB (U0037_08850).
- 4-Amino-4-deoxychorismate => 4-Aminobenzoate. 4-Amino-4-deoxychorismate <=> 4-Aminobenzoate + Pyruvate (R05553, EC 4.1.3.38). Catalysed by 4-amino-4-deoxychorismate lyase: pabC (U0037_23545).
- Phylloquinone => Phylloquinol. Phylloquinone + NADH + H+ <=> Phylloquinol + NAD+ (R03816, EC 1.6.5.2). Catalysed by NAD(P)H dehydrogenase (quinone): U0037_13870; NAD(P)H dehydrogenase (quinone): wrbA (U0037_18895).
- Heme => Heme O. Heme + H2O + trans,trans-Farnesyl diphosphate <=> Heme O + Diphosphate (R07411, EC 2.5.1.141). Catalysed by heme o synthase: cyoE (U0037_00330), cyoE (U0037_25730).
- GTP => 7,8-Dihydroneopterin 3'-triphosphate. GTP + H2O <=> 7,8-Dihydroneopterin 3'-triphosphate + Formate (R00424, EC 3.5.4.16). Catalysed by GTP cyclohydrolase IA: folE (U0037_21800), folE (U0037_25850); GTP cyclohydrolase IB: folE2 (U0037_30580).
- 7,8-Dihydroneopterin 3'-triphosphate => 6-Pyruvoyltetrahydropterin. 7,8-Dihydroneopterin 3'-triphosphate <=> 6-Pyruvoyltetrahydropterin + Triphosphate (R04286, EC 4.2.3.12). Catalysed by 6-pyruvoyltetrahydropterin/6-carboxytetrahydropterin synthase: queD (U0037_10625).
- 4-Methyl-5-(2-phosphooxyethyl)thiazole + 4-Amino-5-hydroxymethyl-2-methylpyrimidine diphosphate => Thiamin monophosphate. 4-Amino-5-hydroxymethyl-2-methylpyrimidine diphosphate + 4-Methyl-5-(2-phosphooxyethyl)thiazole <=> Diphosphate + Thiamin monophosphate (R03223, EC 2.5.1.3). Catalysed by thiamine-phosphate pyrophosphorylase: thiE.
- Menaquinone => Menaquinol. Menaquinone + H+ + NADH <=> Menaquinol + NAD+ (R02964, EC 1.6.5.2). Catalysed by NAD(P)H dehydrogenase (quinone): U0037_13870; NAD(P)H dehydrogenase (quinone): wrbA.
- Tetrahydrofolate <=> THF-L-glutamate. ATP + Tetrahydrofolate + L-Glutamate <=> ADP + Orthophosphate + THF-L-glutamate (R00942, EC 6.3.2.17). Catalysed by dihydrofolate synthase / folylpolyglutamate synthase: folC.
- Enzyme N6-(dihydrolipoyl)lysine <=> Enzyme N6-(lipoyl)lysine. Enzyme N6-(dihydrolipoyl)lysine + NAD+ <=> Enzyme N6-(lipoyl)lysine + NADH + H+ (R07618, EC 1.8.1.4). Catalysed by dihydrolipoyl dehydrogenase: lpdA (U0037_09105), lpdA (U0037_19825).
- Pyridoxal <=> Pyridoxal phosphate. ATP + Pyridoxal <=> ADP + Pyridoxal phosphate (R00174, EC 2.7.1.35). Catalysed by pyridoxine kinase: pdxY (U0037_30540).
- L-Methionine => S-Adenosyl-L-methionine. Orthophosphate + Diphosphate + S-Adenosyl-L-methionine <=> ATP + L-Methionine + H2O (R00177, EC 2.5.1.6). Catalysed by S-adenosylmethionine synthetase: metK (U0037_28695).
- Nicotinate => Nicotinate D-ribonucleotide. Nicotinate D-ribonucleotide + Diphosphate + ADP + Orthophosphate <=> Nicotinate + 5-Phospho-alpha-D-ribose 1-diphosphate + ATP + H2O + H+ (R01724, EC 6.3.4.21). Catalysed by nicotinate phosphoribosyltransferase: pncB (U0037_02735), pncB (U0037_12620).
- Cob(I)alamin => Cobamide coenzyme. ATP + Cob(I)alamin <=> Triphosphate + Cobamide coenzyme (R01492, EC 2.5.1.17). Catalysed by cob(I)alamin adenosyltransferase: cobO.
- Pyridoxine <=> Pyridoxine phosphate. ATP + Pyridoxine <=> ADP + Pyridoxine phosphate (R01909, EC 2.7.1.35). Catalysed by pyridoxine kinase: pdxY.
- Reduced FMN => Dimethylbenzimidazole. Reduced FMN + Oxygen <=> Dimethylbenzimidazole + D-Erythrose 4-phosphate + H2O (R09083, EC 1.13.11.79). Catalysed by 5,6-dimethylbenzimidazole synthase: bluB (U0037_22515).
- THF-polyglutamate <=> THF-polyglutamate. ATP + THF-polyglutamate(n) + L-Glutamate <=> ADP + Orthophosphate + THF-polyglutamate(n+1) (R04241, EC 6.3.2.17). Catalysed by dihydrofolate synthase / folylpolyglutamate synthase: folC.

## Other genes on the map
- folK (U0037_26290): 2-amino-4-hydroxy-6-hydroxymethyldihydropteridine diphosphokinase [K00950; EC 2.7.6.3]
- folK (U0037_28080): 2-amino-4-hydroxy-6-hydroxymethyldihydropteridine diphosphokinase [K00950; EC 2.7.6.3]

## Modules complete in this genome
- Riboflavin biosynthesis, plants and bacteria, GTP => riboflavin/FMN/FAD (M00125)
- Adenine ribonucleotide biosynthesis, IMP => ADP,ATP (M00049)
- Pyrimidine ribonucleotide biosynthesis, UMP => UDP/UTP,CDP/CTP (M00052)
- NAD biosynthesis, aspartate => quinolinate => NAD (M00115)
- Ubiquinone biosynthesis, prokaryotes, chorismate (+ polyprenyl-PP) => ubiquinol (M00117)
- Glutathione biosynthesis, glutamate => glutathione (M00118)
- Coenzyme A biosynthesis, pantothenate => CoA (M00120)
- Heme biosynthesis, plants and bacteria, glutamate => heme (M00121)
- Cobalamin biosynthesis, cobyrinate a,c-diamide => cobalamin (M00122)
- Biotin biosynthesis, pimeloyl-ACP/CoA => biotin (M00123)
- Pyridoxal phosphate biosynthesis, erythrose-4P => pyridoxal-P (M00124)
- Lipoic acid biosynthesis, plants and bacteria, octanoyl-ACP => dihydrolipoyl-E2/H (M00881)
